Pyruvate metabolism in Lacticaseibacillus rhamnosus
Subsystem of Lactobacillus rhamnosus PEL5 (Tjmoutinho/Lactobacillus), a genome-scale metabolic model of Lacticaseibacillus rhamnosus. It holds 10 reactions and 19 genes.
The model file names no subsystems; reactions are grouped by the subsystem or pathway that their identifiers have in BiGG, VMH, KEGG or MetaCyc, so a group may be only a fragment of its pathway.

1. (R)-Lactate:ferricytochrome-c 2-oxidoreductase (rxn00146_c), EC 1.1.2.4
   2 Cytochrome c3+ + D-Lactate <=> Pyruvate + 2 H+ + 2 Cytochrome c2+  (cytosol)
   Genes: 1457395_._3_._peg_._1710 or 1457395_._3_._peg_._2895

2. Pyruvate:oxygen 2-oxidoreductase (phosphorylating) (rxn00152_c), EC 1.2.3.3
   O2 + Phosphate + Pyruvate + H+ => CO2 + H2O2 + Acetylphosphate  (cytosol)
   Genes: 1457395_._3_._peg_._1188 or 1457395_._3_._peg_._600

3. (R)-Lactate:NAD+ oxidoreductase (rxn00500_c), EC 1.1.1.28
   NAD + D-Lactate <=> NADH + Pyruvate + H+  (cytosol)
   Genes: (1457395_._3_._peg_._1710 or 1457395_._3_._peg_._2895) or (1457395_._3_._peg_._1710 or 1457395_._3_._peg_._2895)

4. (S)-Lactate:ferricytochrome-c 2-oxidoreductase (rxn00145_c), EC 1.1.2.3
   2 Cytochrome c3+ + L-Lactate <=> Pyruvate + 2 H+ + 2 Cytochrome c2+  (cytosol)
   Genes: 1457395_._3_._peg_._1401 or 1457395_._3_._peg_._368 or 1457395_._3_._peg_._887 or 1457395_._3_._peg_._958

5. ATP:pyruvate,phosphate phosphotransferase (rxn00151_c), EC 2.7.9.1
   ATP + Phosphate + Pyruvate <=> PPi + AMP + Phosphoenolpyruvate + 2 H+  (cytosol)
   Genes: 1457395_._3_._peg_._256

6. Acetyl-CoA:formate C-acetyltransferase (rxn00157_c), EC 2.3.1.54
   Acetyl-CoA + Formate <=> CoA + Pyruvate  (cytosol)
   Genes: 1457395_._3_._peg_._851 or 1457395_._3_._peg_._850

7. oxaloacetate carboxy-lyase (pyruvate-forming) (rxn00162_c), EC 1.1.1.38, 1.1.1.40, 4.1.1.112
   Oxaloacetate + H+ => CO2 + Pyruvate  (cytosol)
   Genes: 1457395_._3_._peg_._1770 or 1457395_._3_._peg_._1761 or 1457395_._3_._peg_._1762 or 1457395_._3_._peg_._770

8. (S)-malate:NAD+ oxidoreductase (decarboxylating) (rxn00159_c), EC 1.1.1.38, 1.1.1.39
   NAD + L-Malate => NADH + CO2 + Pyruvate  (cytosol)
   Genes: 1457395_._3_._peg_._493

9. (S)-Malate:NADP+ oxidoreductase(oxaloacetate-decarboxylating) (rxn00161_c), EC 1.1.1.40
   NADP + L-Malate => NADPH + CO2 + Pyruvate  (cytosol)
   Genes: 1457395_._3_._peg_._2755 or 1457395_._3_._peg_._2756

10. (S)-lactate acetaldehyde-lyase (formate-forming) (rxn00542_c), EC 4.1.2.36
   L-Lactate <=> Formate + Acetaldehyde  (cytosol)
   Genes: 1457395_._3_._peg_._2391